One subsystem of Citrobacter_portucalensis_Metacyc (JunGeng/Microbiota-D3), a genome-scale metabolic model of Citrobacter portucalensis: 7 reactions and 8 genes.

1. pyridoxal kinase;pyridoxamine kinase, EC 2.7.1.35
   ATP + pyridoxamine → ADP + H+ + pyridoxamine 5'-phosphate  (system)
   Genes: WP_057066918.1

2. pyridoxamine 5'-phosphate oxidase;pyridoxine-5'-phosphate oxidase;pyridoxiamine 5'- phosphate oxidase, EC 1.4.3.5
   oxygen + pyridoxamine 5'-phosphate + H2O → ammonium + hydrogen peroxide + pyridoxal 5'-phosphate  (system)
   Genes: WP_079933981.1

3. pyridoxal 5'-phosphate phosphatase;pyridoxal phosphatase;pyridoxal phosphate phosphatase, EC 3.1.3.74
   pyridoxal 5'-phosphate + H2O → pyridoxal + phosphate  (system)
   Genes: WP_003831476.1 or WP_008783904.1 or WP_008783948.1 or yigL

4. pyridoxal kinase, EC 2.7.1.35
   ATP + pyridoxal → ADP + H+ + pyridoxal 5'-phosphate  (system)
   Genes: WP_057066918.1 or WP_060682807.1 or WP_079933982.1

5. pyridoxine-5'-phosphate phosphatase, EC 3.1.3.74
   pyridoxine 5'-phosphate + H2O → pyridoxine + phosphate  (system)
   Genes: WP_008783904.1
   Evidence: PMID 21533842

6. pyridoxine kinase;pyridoxal kinase, EC 2.7.1.35
   ATP + pyridoxine → ADP + H+ + pyridoxine 5'-phosphate  (system)
   Genes: WP_057066918.1

7. pyridoxine 5'-phosphate oxidase II;pyridoxine-5'-phosphate oxidase, EC 1.4.3.5
   oxygen + pyridoxine 5'-phosphate → hydrogen peroxide + pyridoxal 5'-phosphate  (system)
   Genes: WP_079933981.1

Genes: WP_008783904.1, WP_003831476.1, WP_008783948.1, yigL, WP_057066918.1, WP_060682807.1, WP_079933982.1, WP_079933981.1

Subsystem: pyridoxal 5'-phosphate salvage II (plants)